# Cardiolipin Biosynthesis CL(i-12:0/i-15:0/a-13:0/i-21:0)[rac] (PW536444)

Organism: Mus musculus
Category: Metabolic
Propagated by homology from PW412505

## Description
Cardiolipin (CL) is an important component of the inner mitochondrial membrane where it constitutes about 20% of the total lipid composition. It is essential for the optimal function of numerous enzymes that are involved in mitochondrial energy metabolism (Wikipedia). Cardiolipin biosynthesis occurs mainly in the mitochondria, but there also exists an alternative synthesis route for CDP-diacylglycerol that takes place in the endoplasmic reticulum. This second route may supplement this pathway. All membrane-localized enzymes are coloured dark green in the image. First, dihydroxyacetone phosphate (or glycerone phosphate) from glycolysis is used by the cytosolic enzyme glycerol-3-phosphate dehydrogenase [NAD(+)] to synthesize sn-glycerol 3-phosphate. Second, the mitochondrial outer membrane enzyme glycerol-3-phosphate acyltransferase esterifies an acyl-group to the sn-1 position of sn-glycerol 3-phosphate to form 1-acyl-sn-glycerol 3-phosphate (lysophosphatidic acid or LPA). Third, the enzyme 1-acyl-sn-glycerol-3-phosphate acyltransferase converts LPA into phosphatidic acid (PA or 1,2-diacyl-sn-glycerol 3-phosphate) by esterifying an acyl-group to the sn-2 position of the glycerol backbone. PA is then transferred to the inner mitochondrial membrane to continue cardiolipin synthesis. Fourth, magnesium-dependent phosphatidate cytidylyltransferase catalyzes the conversion of PA into CDP-diacylglycerol. Fifth, CDP-diacylglycerol--glycerol-3-phosphate 3-phosphatidyltransferase synthesizes phosphatidylglycerophosphate (PGP). Sixth, phosphatidylglycerophosphatase and protein-tyrosine phosphatase dephosphorylates PGP to form phosphatidylglycerol (PG). Last, cardiolipin synthase catalyzes the synthesis of cardiolipin by transferring a phosphatidyl group from a second CDP-diacylglycerol to PG. It requires a divalent metal cation cofactor.

## Reactions among these elements
1. Dihydroxyacetone phosphate + NADH => Glycerol 3-phosphate + NAD; catalyst: Glycerol-3-phosphate dehydrogenase [NAD(+)], cytoplasmic (Gpd1)
2. Isododecanoyl-CoA + Glycerol 3-phosphate => Coenzyme A + LysoPA(i-12:0/0:0); catalyst: Glycerol-3-phosphate acyltransferase
3. LysoPA(i-12:0/0:0) + Isopentadecanoyl-CoA => PA(i-12:0/i-15:0) + Coenzyme A; catalyst: 1-Acyl-sn-glycerol-3-phosphate acyltransferase epsilon
4. Cytidine triphosphate + PA(i-12:0/i-15:0) => Pyrophosphate + CDP-DG(i-12:0/i-15:0); catalyst: Phosphatidate cytidylyltransferase 2
5. CDP-DG(i-12:0/i-15:0) + Glycerol 3-phosphate => PGP(i-12:0/i-15:0) + Cytidine monophosphate; catalyst: CDP-diacylglycerol--glycerol-3-phosphate 3-phosphatidyltransferase, mitochondrial

## Proteins
Glycerol-3-phosphate dehydrogenase [NAD(+)], cytoplasmic (Gpd1, P13707); Glycerol-3-phosphate dehydrogenase [NAD(+)], cytoplasmic (Gpd1, Q5DTS5); 1-Acyl-sn-glycerol-3-phosphate acyltransferase epsilon (Agpat5, Q9D1E8); 1-acyl-sn-glycerol-3-phosphate acyltransferase epsilon (Agpat5, Q8CGN6); Phosphatidate cytidylyltransferase 2 (Cds2, Q99L43); Phosphatidate cytidylyltransferase 2 (Cds2, Q6NSU1); CDP-diacylglycerol--glycerol-3-phosphate 3-phosphatidyltransferase, mitochondrial (Pgs1, Q8BHF7); CDP-diacylglycerol--glycerol-3-phosphate 3-phosphatidyltransferase, mitochondrial (Pgs1, Q8R4R7); Phosphatidylglycerophosphatase and protein-tyrosine phosphatase 1 (Ptpmt1, Q66GT5); Phosphatidylglycerophosphatase and protein-tyrosine phosphatase 1 (Ptpmt1, Q9D622); Glycerol-3-phosphate acyltransferase; Cardiolipin synthase

## Genes in the diagram
Gpam, Crls1

## Metabolites
CDP-DG(a-13:0/i-21:0); CDP-DG(i-12:0/i-15:0); Coenzyme A; Cytidine monophosphate; Cytidine triphosphate; Dihydroxyacetone phosphate; Glycerol 3-phosphate; Hydrogen Ion; Isododecanoyl-CoA; Isopentadecanoyl-CoA; LysoPA(i-12:0/0:0); NAD; NADH; PA(i-12:0/i-15:0); PG(16:0/16:0); PGP(i-12:0/i-15:0); Phosphate; Pyrophosphate; Water